One subsystem of L_lactis_3A (DriesClose/Validation-PaRMMoSaHN), a genome-scale metabolic model of an organism or community that the file does not name: 3 reactions and 5 genes.

1. 1-Deoxy-D-xylulose-5-phosphate pyruvate-lyase (carboxylating), EC 2.2.1.7, 4.1.3.37
   H+ + Pyruvate + Glyceraldehyde3-phosphate -> CO2 + 1-deoxy-D-xylulose5-phosphate  (cytosol)
   Genes: EABAIN_07625 or EABAIN_09025

2. RXN-9787, EC 2.8.1.7
   L-Cysteine + a [ThiI sulfur-carrier protein]-L-cysteine -> L-Alanine + a ThiI persulfide  (cytosol)
   Genes: EABAIN_02535 or EABAIN_09765 or EABAIN_10410

3. RXN-9788, EC 2.8.1.7
   2 Reducedferredoxin + a ThiI persulfide + Adenylated-ThiS-Proteins -> AMP + 2 Oxidizedferredoxin + a [ThiI sulfur-carrier protein]-L-cysteine + C-terminal Gly-NH-CH(2)-C(O)SH residue  (cytosol)
   Genes: EABAIN_02535 or EABAIN_09765 or EABAIN_10410

Genes: EABAIN_07625, EABAIN_09025, EABAIN_02535, EABAIN_09765, EABAIN_10410

Subsystem: thiazole component of thiamine diphosphate biosynthesis I